Metabolic pathways - Cronobacter sakazakii ATCC 29544 (part 4 of 9)
KEGG pathway csj01100
Organism: Cronobacter sakazakii ATCC 29544 (Prokaryotes > Bacteria > Enterobacteria > Cronobacter)
Genes are placed on KEGG's reference pathway by orthology. The organism may not use every step.

Trehalose biosynthesis, D-glucose-1P => trehalose (module M00565, complete in this genome):
3) Amylose <=> Starch (R02110, EC 2.4.1.18). Catalysed by 1,4-alpha-glucan branching enzyme: CSK29544_01198.
4) Starch <=> Maltodextrin. Starch + n H2O <=> (n+1) Maltodextrin (R11261, EC 3.2.1.68). Catalysed by isoamylase: CSK29544_1p0036.
5) Maltodextrin <=> 1-alpha-D-[(1->4)-alpha-D-Glucosyl](n-1)-alpha-D-glucopyranoside (R01824, EC 5.4.99.15). Catalysed by (1->4)-alpha-D-glucan 1-alpha-D-glucosylmutase: CSK29544_1p0035.
6) 1-alpha-D-[(1->4)-alpha-D-Glucosyl](n-1)-alpha-D-glucopyranoside <=> alpha,alpha-Trehalose. 1-alpha-D-[(1->4)-alpha-D-Glucosyl](n-1)-alpha-D-glucopyranoside + H2O <=> alpha,alpha-Trehalose + Maltodextrin (R11256, EC 3.2.1.141). Catalysed by maltooligosyltrehalose trehalohydrolase: CSK29544_1p0034.

Pyrimidine deoxyribonucleotide biosynthesis, UDP => dTTP (module M00938, complete in this genome):
1) UDP <=> dUDP. Reaction R02018 (CSK29544_01831, CSK29544_02349, CSK29544_01830, CSK29544_02348), as in step 7 of module M00053.
2) dUDP <=> dUTP. Reaction R02331 (CSK29544_01949), as in step 8 of module M00053.
3) dUTP <=> dUMP. dUTP + H2O <=> dUMP + Diphosphate (R02100, EC 3.6.1.23). Catalysed by dUTP diphosphatase: CSK29544_01016.
4) dUMP <=> dTMP. dUMP + 5,10-Methylenetetrahydrofolate <=> Dihydrofolate + dTMP (R02101, EC 2.1.1.45). Catalysed by thymidylate synthase: CSK29544_01739.
5) dTMP <=> dTDP. ATP + dTMP <=> ADP + dTDP (R02094, EC 2.7.4.9). Catalysed by dTMP kinase: CSK29544_03595.
6) dTDP <=> dTTP. ATP + dTDP <=> ADP + dTTP (R02093, EC 2.7.4.6). Catalysed by nucleoside-diphosphate kinase: CSK29544_01949.

Adenine ribonucleotide degradation, AMP => Urate (module M00958, complete in this genome):
1) AMP <=> IMP. Reaction R00181. No gene is listed for this step.
2) IMP <=> Inosine. IMP + H2O <=> Inosine + Orthophosphate (R01126, EC 3.1.3.5, 3.1.3.-). Catalysed by 5'-nucleotidase: CSK29544_03960; 5'/3'-nucleotidase: CSK29544_01793; 5'-nucleotidase / UDP-sugar diphosphatase: CSK29544_04069; GMP/IMP 5'-nucleotidase: CSK29544_01229.
3) From the substrate of step 1: AMP <=> Adenosine. AMP + H2O <=> Adenosine + Orthophosphate (R00183, EC 3.1.3.5). Catalysed by 5'-nucleotidase: CSK29544_03960; 5'/3'-nucleotidase: CSK29544_01793; 5'-nucleotidase / UDP-sugar diphosphatase: CSK29544_04069.
4) Adenosine <=> Inosine. Adenosine + H2O <=> Inosine + Ammonia (R01560, EC 3.5.4.4). Catalysed by adenosine deaminase: CSK29544_03266; purine-nucleoside/S-methyl-5'-thioadenosine phosphorylase / adenosine deaminase: CSK29544_01878.
5) Inosine <=> Hypoxanthine. Inosine + Orthophosphate <=> Hypoxanthine + alpha-D-Ribose 1-phosphate (R01863, EC 2.4.2.1). Catalysed by purine-nucleoside phosphorylase: CSK29544_00303; purine-nucleoside/S-methyl-5'-thioadenosine phosphorylase / adenosine deaminase: CSK29544_01878; purine/pyrimidine-nucleoside phosphorylase: CSK29544_04185.
6) Hypoxanthine <=> Xanthine. Hypoxanthine + NAD+ + H2O <=> Xanthine + NADH + H+ (R01768, EC 1.17.1.4). Catalysed by xanthine dehydrogenase YagR molybdenum-binding subunit: CSK29544_01067; xanthine dehydrogenase YagS FAD-binding subunit: CSK29544_01066; xanthine dehydrogenase YagT iron-sulfur-binding subunit: CSK29544_01065.
7) Xanthine <=> Urate. Xanthine + NAD+ + H2O <=> Urate + NADH + H+ (R02103, EC 1.17.1.4). Catalysed by xanthine dehydrogenase YagR molybdenum-binding subunit: CSK29544_01067; xanthine dehydrogenase YagS FAD-binding subunit: CSK29544_01066; xanthine dehydrogenase YagT iron-sulfur-binding subunit: CSK29544_01065.

Ornithine biosynthesis, glutamate => ornithine (module M00028, complete in this genome):
1) L-Glutamate <=> N-Acetyl-L-glutamate. Acetyl-CoA + L-Glutamate <=> CoA + N-Acetyl-L-glutamate (R00259, EC 2.3.1.1). Catalysed by amino-acid N-acetyltransferase: CSK29544_01748.
2) N-Acetyl-L-glutamate <=> N-Acetyl-L-glutamate 5-phosphate. ATP + N-Acetyl-L-glutamate <=> ADP + N-Acetyl-L-glutamate 5-phosphate (R02649, EC 2.7.2.8). Catalysed by acetylglutamate kinase: CSK29544_00759.
3) N-Acetyl-L-glutamate 5-phosphate <=> N-Acetyl-L-glutamate 5-semialdehyde. N-Acetyl-L-glutamate 5-semialdehyde + Orthophosphate + NADP+ <=> N-Acetyl-L-glutamate 5-phosphate + NADPH + H+ (R03443, EC 1.2.1.38). Catalysed by N-acetyl-gamma-glutamyl-phosphate reductase: CSK29544_00760.
4) N-Acetyl-L-glutamate 5-semialdehyde <=> N-Acetylornithine. N-Acetylornithine + 2-Oxoglutarate <=> N-Acetyl-L-glutamate 5-semialdehyde + L-Glutamate (R02283, EC 2.6.1.11). Catalysed by acetylornithine/N-succinyldiaminopimelate aminotransferase: CSK29544_01259.
5) N-Acetylornithine <=> L-Ornithine. N-Acetylornithine + H2O <=> Acetate + L-Ornithine (R00669, EC 3.5.1.16). Catalysed by acetylornithine deacetylase: CSK29544_00761.

Guanine ribonucleotide biosynthesis, IMP => GDP,GTP (module M00050, complete in this genome):
1) IMP <=> Xanthosine 5'-phosphate. IMP + NAD+ + H2O <=> Xanthosine 5'-phosphate + NADH + H+ (R01130, EC 1.1.1.205). Catalysed by IMP dehydrogenase: CSK29544_01961.
2) Xanthosine 5'-phosphate <=> GMP. ATP + Xanthosine 5'-phosphate + Ammonia <=> AMP + Diphosphate + GMP (R01230, EC 6.3.5.2). Catalysed by GMP synthase (glutamine-hydrolysing): CSK29544_01962. Alternatively: ATP + Xanthosine 5'-phosphate + L-Glutamine + H2O <=> AMP + Diphosphate + GMP + L-Glutamate (R01231, EC 6.3.5.2). Catalysed by GMP synthase (glutamine-hydrolysing): CSK29544_01962.
3) GMP <=> GDP. ATP + GMP <=> ADP + GDP (R00332, EC 2.7.4.8). Catalysed by guanylate kinase: CSK29544_01009.
4) GDP <=> GTP. ATP + GDP <=> ADP + GTP (R00330, EC 2.7.4.6). Catalysed by nucleoside-diphosphate kinase: CSK29544_01949.

Pyrimidine ribonucleotide biosynthesis, UMP => UDP/UTP,CDP/CTP (module M00052, complete in this genome):
1) UMP <=> UDP. ATP + UMP <=> ADP + UDP (R00158, EC 2.7.4.22). Catalysed by uridylate kinase: CSK29544_00097.
2) UDP <=> UTP. ATP + UDP <=> ADP + UTP (R00156, EC 2.7.4.6). Catalysed by nucleoside-diphosphate kinase: CSK29544_01949.
3) UTP <=> CTP. ATP + UTP + Ammonia <=> ADP + Orthophosphate + CTP (R00571, EC 6.3.4.2). Catalysed by CTP synthase: CSK29544_01771. Alternatively: ATP + UTP + L-Glutamine + H2O <=> ADP + Orthophosphate + CTP + L-Glutamate (R00573, EC 6.3.4.2). Catalysed by CTP synthase: CSK29544_01771.
4) CTP <=> CDP. ATP + CDP <=> ADP + CTP (R00570, EC 2.7.4.6). Catalysed by nucleoside-diphosphate kinase: CSK29544_01949.

GABA biosynthesis, prokaryotes, putrescine => GABA (module M00136, complete in this genome):
1) Putrescine <=> gamma-L-Glutamylputrescine. ATP + L-Glutamate + Putrescine <=> ADP + Orthophosphate + gamma-L-Glutamylputrescine (R07414, EC 6.3.1.11). Catalysed by gamma-glutamylputrescine synthase: CSK29544_01154, CSK29544_03371.
2) gamma-L-Glutamylputrescine <=> gamma-Glutamyl-gamma-aminobutyraldehyde. gamma-L-Glutamylputrescine + H2O + Oxygen <=> gamma-Glutamyl-gamma-aminobutyraldehyde + Ammonia + Hydrogen peroxide (R07415, EC 1.4.3.-). Catalysed by gamma-glutamylputrescine oxidase: CSK29544_03375.
3) gamma-Glutamyl-gamma-aminobutyraldehyde <=> 4-(L-gamma-Glutamylamino)butanoate. gamma-Glutamyl-gamma-aminobutyraldehyde + NAD+ + H2O <=> 4-(L-gamma-Glutamylamino)butanoate + NADH + H+ (R07417, EC 1.2.1.99). Catalysed by 4-(gamma-glutamylamino)butanal dehydrogenase: CSK29544_03374. Alternatively: gamma-Glutamyl-gamma-aminobutyraldehyde + NADP+ + H2O <=> 4-(L-gamma-Glutamylamino)butanoate + NADPH + H+ (R07418, EC 1.2.1.99). Catalysed by 4-(gamma-glutamylamino)butanal dehydrogenase: CSK29544_03374.
4) 4-(L-gamma-Glutamylamino)butanoate <=> 4-Aminobutanoate. 4-(L-gamma-Glutamylamino)butanoate + H2O <=> 4-Aminobutanoate + L-Glutamate (R07419, EC 3.5.1.94). Catalysed by gamma-glutamyl-gamma-aminobutyrate hydrolase: CSK29544_02519, CSK29544_03372.

Glucuronate degradation, glucuronate => pyruvate + glyceraldehyde-3P (module M00061, complete in this genome):
1) D-Glucuronate <=> D-Fructuronate (R01482, EC 5.3.1.12). Catalysed by glucuronate isomerase: CSK29544_00483.
2) D-Fructuronate <=> D-Mannonate. D-Mannonate + NAD+ <=> D-Fructuronate + NADH + H+ (R02454, EC 1.1.1.57). Catalysed by fructuronate reductase: CSK29544_03068.
3) D-Mannonate <=> 2-Dehydro-3-deoxy-D-gluconate. D-Mannonate <=> 2-Dehydro-3-deoxy-D-gluconate + H2O (R05606, EC 4.2.1.8). Catalysed by mannonate dehydratase: CSK29544_02393; mannonate dehydratase: CSK29544_03066.
4) 2-Dehydro-3-deoxy-D-gluconate <=> 2-Dehydro-3-deoxy-6-phospho-D-gluconate. ATP + 2-Dehydro-3-deoxy-D-gluconate <=> ADP + 2-Dehydro-3-deoxy-6-phospho-D-gluconate (R01541, EC 2.7.1.45). Catalysed by 2-dehydro-3-deoxygluconokinase: CSK29544_01098, CSK29544_01131.
5) 2-Dehydro-3-deoxy-6-phospho-D-gluconate <=> Pyruvate + D-Glyceraldehyde 3-phosphate. 2-Dehydro-3-deoxy-6-phospho-D-gluconate <=> D-Glyceraldehyde 3-phosphate + Pyruvate (R05605, EC 4.1.2.14). Catalysed by 2-dehydro-3-deoxyphosphogluconate aldolase / (4S)-4-hydroxy-2-oxoglutarate aldolase: CSK29544_02701.

ADP-LDmanHep biosynthesis, sedoheptulose-7P => ADP-LDmanHep (module M00064, complete in this genome):
1) Sedoheptulose 7-phosphate <=> D-glycero-beta-D-manno-Heptose 7-phosphate (R05645, EC 5.3.1.28). Catalysed by D-sedoheptulose 7-phosphate isomerase: CSK29544_00053.
2) D-glycero-beta-D-manno-Heptose 7-phosphate <=> D-glycero-beta-D-manno-Heptose 1,7-bisphosphate. ATP + D-glycero-beta-D-manno-Heptose 7-phosphate <=> ADP + D-glycero-beta-D-manno-Heptose 1,7-bisphosphate (R05646, EC 2.7.1.167). Catalysed by D-beta-D-heptose 7-phosphate kinase / D-beta-D-heptose 1-phosphate adenosyltransferase: CSK29544_01628.
3) D-glycero-beta-D-manno-Heptose 1,7-bisphosphate <=> D-glycero-beta-D-manno-Heptose 1-phosphate. D-glycero-beta-D-manno-Heptose 1,7-bisphosphate + H2O <=> D-glycero-beta-D-manno-Heptose 1-phosphate + Orthophosphate (R05647, EC 3.1.3.82). Catalysed by D-glycero-D-manno-heptose 1,7-bisphosphate phosphatase: CSK29544_00066.
4) D-glycero-beta-D-manno-Heptose 1-phosphate <=> ADP-D-glycero-beta-D-manno-heptose. ATP + D-glycero-beta-D-manno-Heptose 1-phosphate <=> Diphosphate + ADP-D-glycero-beta-D-manno-heptose (R05644, EC 2.7.7.70). Catalysed by D-beta-D-heptose 7-phosphate kinase / D-beta-D-heptose 1-phosphate adenosyltransferase: CSK29544_01628.
5) ADP-D-glycero-beta-D-manno-heptose <=> ADP-L-glycero-beta-D-manno-heptose (R05176, EC 5.1.3.20). Catalysed by ADP-L-glycero-D-manno-heptose 6-epimerase: CSK29544_01034.

NAD biosynthesis, aspartate => quinolinate => NAD (module M00115, complete in this genome):
1) L-Aspartate <=> Iminoaspartate. L-Aspartate + Oxygen <=> Iminoaspartate + Hydrogen peroxide (R00481, EC 1.4.3.16). Catalysed by L-aspartate oxidase: CSK29544_01895.
2) Iminoaspartate <=> Quinolinate. Quinolinate + 2 H2O + Orthophosphate <=> Iminoaspartate + Glycerone phosphate (R04292, EC 2.5.1.72). Catalysed by quinolinate synthase: CSK29544_03897.
3) Quinolinate <=> Nicotinate D-ribonucleotide. Nicotinate D-ribonucleotide + Diphosphate + CO2 <=> Quinolinate + 5-Phospho-alpha-D-ribose 1-diphosphate (R03348, EC 2.4.2.19). Catalysed by nicotinate-nucleotide pyrophosphorylase (carboxylating): CSK29544_00152.
4) Nicotinate D-ribonucleotide <=> Deamino-NAD+. ATP + Nicotinate D-ribonucleotide <=> Diphosphate + Deamino-NAD+ (R03005, EC 2.7.7.1, 2.7.7.18). Catalysed by nicotinate-nucleotide adenylyltransferase: CSK29544_03976; HTH-type transcriptional regulator, transcriptional repressor of NAD biosynthesis genes: CSK29544_00298.
5) Deamino-NAD+ <=> NAD+. ATP + Deamino-NAD+ + Ammonia <=> AMP + Diphosphate + NAD+ (R00189, EC 6.3.1.5). Catalysed by NAD+ synthase: CSK29544_03434.

Pantothenate biosynthesis, valine/L-aspartate => pantothenate (module M00119, complete in this genome):
1) L-Valine <=> 3-Methyl-2-oxobutanoic acid. Reaction R01214 (CSK29544_00743), as in step 5 of module M00019.
2) 3-Methyl-2-oxobutanoic acid <=> 2-Dehydropantoate. 5,10-Methylenetetrahydrofolate + 3-Methyl-2-oxobutanoic acid + H2O <=> Tetrahydrofolate + 2-Dehydropantoate (R01226, EC 2.1.2.11). Catalysed by 3-methyl-2-oxobutanoate hydroxymethyltransferase: CSK29544_00124.
3) 2-Dehydropantoate <=> (R)-Pantoate. (R)-Pantoate + NADP+ <=> 2-Dehydropantoate + NADPH + H+ (R02472, EC 1.1.1.169). Catalysed by 2-dehydropantoate 2-reductase: CSK29544_04153.
4) New starting compound: L-Aspartate <=> beta-Alanine. L-Aspartate <=> beta-Alanine + CO2 (R00489, EC 4.1.1.11). Catalysed by aspartate 1-decarboxylase: CSK29544_00126.
5) (R)-Pantoate + beta-Alanine <=> Pantothenate. ATP + (R)-Pantoate + beta-Alanine <=> AMP + Diphosphate + Pantothenate (R02473, EC 6.3.2.1). Catalysed by pantoate--beta-alanine ligase: CSK29544_00125.

Coenzyme A biosynthesis, pantothenate => CoA (module M00120, complete in this genome):
1) Pantothenate <=> D-4'-Phosphopantothenate. ATP + Pantothenate <=> ADP + D-4'-Phosphopantothenate (R03018, EC 2.7.1.33). Catalysed by type I pantothenate kinase: CSK29544_00668.
2) D-4'-Phosphopantothenate <=> (R)-4'-Phosphopantothenoyl-L-cysteine. CTP + D-4'-Phosphopantothenate + L-Cysteine <=> CMP + Diphosphate + (R)-4'-Phosphopantothenoyl-L-cysteine (R04231, EC 6.3.2.5). Catalysed by phosphopantothenoylcysteine decarboxylase / phosphopantothenate---cysteine ligase: CSK29544_01017.
3) (R)-4'-Phosphopantothenoyl-L-cysteine <=> Pantetheine 4'-phosphate. (R)-4'-Phosphopantothenoyl-L-cysteine <=> Pantetheine 4'-phosphate + CO2 (R03269, EC 4.1.1.36). Catalysed by phosphopantothenoylcysteine decarboxylase / phosphopantothenate---cysteine ligase: CSK29544_01017.
4) Pantetheine 4'-phosphate <=> Dephospho-CoA. ATP + Pantetheine 4'-phosphate <=> Diphosphate + Dephospho-CoA (R03035, EC 2.7.7.3). Catalysed by pantetheine-phosphate adenylyltransferase: CSK29544_01022.
5) Dephospho-CoA <=> CoA. ATP + Dephospho-CoA <=> ADP + CoA (R00130, EC 2.7.1.24). Catalysed by dephospho-CoA kinase: CSK29544_00168.

Biotin biosynthesis, pimeloyl-ACP/CoA => biotin (module M00123, complete in this genome):
1) Pimeloyl-[acyl-carrier protein] <=> 8-Amino-7-oxononanoate. Pimeloyl-[acyl-carrier protein] + L-Alanine <=> 8-Amino-7-oxononanoate + Acyl-carrier protein + CO2 (R10124, EC 2.3.1.47). Catalysed by 8-amino-7-oxononanoate synthase: CSK29544_03874.
2) New starting compound: Pimeloyl-CoA <=> 8-Amino-7-oxononanoate. Pimeloyl-CoA + L-Alanine <=> 8-Amino-7-oxononanoate + CoA + CO2 (R03210, EC 2.3.1.47). Catalysed by 8-amino-7-oxononanoate synthase: CSK29544_03874.
3) 8-Amino-7-oxononanoate <=> 7,8-Diaminononanoate. S-Adenosyl-L-methionine + 8-Amino-7-oxononanoate <=> S-Adenosyl-4-methylthio-2-oxobutanoate + 7,8-Diaminononanoate (R03231, EC 2.6.1.62). Catalysed by adenosylmethionine---8-amino-7-oxononanoate aminotransferase: CSK29544_03876.
4) 7,8-Diaminononanoate <=> Dethiobiotin. ATP + 7,8-Diaminononanoate + CO2 <=> ADP + Orthophosphate + Dethiobiotin (R03182, EC 6.3.3.3). Catalysed by dethiobiotin synthetase: CSK29544_03051, CSK29544_03872.
5) Dethiobiotin <=> Biotin. Dethiobiotin + Sulfur donor + 2 S-Adenosyl-L-methionine + 2 e- + 2 H+ <=> Biotin + 2 L-Methionine + 2 5'-Deoxyadenosine (R01078, EC 2.8.1.6). Catalysed by biotin synthase: CSK29544_03875.

Galactonate degradation, De Ley-Doudoroff pathway, galactonate => glycerate-3P (module M00552, complete in this genome):
1) D-Galactonate <=> 2-Dehydro-3-deoxy-D-galactonate. D-Galactonate <=> 2-Dehydro-3-deoxy-D-galactonate + H2O (R03033, EC 4.2.1.6). Catalysed by galactonate dehydratase: CSK29544_00901.
2) 2-Dehydro-3-deoxy-D-galactonate <=> 2-Dehydro-3-deoxy-6-phospho-D-galactonate. ATP + 2-Dehydro-3-deoxy-D-galactonate <=> ADP + 2-Dehydro-3-deoxy-6-phospho-D-galactonate (R03387, EC 2.7.1.58). Catalysed by 2-dehydro-3-deoxygalactonokinase: CSK29544_00903.
3) 2-Dehydro-3-deoxy-6-phospho-D-galactonate <=> D-Glyceraldehyde 3-phosphate. 2-Dehydro-3-deoxy-6-phospho-D-galactonate <=> Pyruvate + D-Glyceraldehyde 3-phosphate (R01064, EC 4.1.2.21). Catalysed by 2-dehydro-3-deoxyphosphogalactonate aldolase: CSK29544_00902.
4) D-Glyceraldehyde 3-phosphate <=> 3-Phospho-D-glyceroyl phosphate. Reaction R01061 (CSK29544_03455, CSK29544_04278), as in step 6 of module M00001.
5) 3-Phospho-D-glyceroyl phosphate <=> 3-Phospho-D-glycerate. Reaction R01512 (CSK29544_01672), as in step 7 of module M00001.

Galacturonate degradation, bacteria, galacturonate => pyruvate + glyceraldehyde-3P (module M00631, complete in this genome):
1) D-Galacturonate <=> D-Tagaturonate (R01983, EC 5.3.1.12). Catalysed by glucuronate isomerase: CSK29544_00483.
2) D-Tagaturonate <=> D-Altronate. D-Altronate + NAD+ <=> D-Tagaturonate + NADH + H+ (R02555, EC 1.1.1.58). Catalysed by tagaturonate reductase: CSK29544_03109.
3) D-Altronate <=> 2-Dehydro-3-deoxy-D-gluconate. D-Altronate <=> 2-Dehydro-3-deoxy-D-gluconate + H2O (R01540, EC 4.2.1.7). Catalysed by altronate hydrolase: CSK29544_00482.
4) 2-Dehydro-3-deoxy-D-gluconate <=> 2-Dehydro-3-deoxy-6-phospho-D-gluconate. Reaction R01541 (CSK29544_01098, CSK29544_01131), as in step 4 of module M00061.
5) 2-Dehydro-3-deoxy-6-phospho-D-gluconate <=> Pyruvate + D-Glyceraldehyde 3-phosphate. Reaction R05605 (CSK29544_02701), as in step 5 of module M00061.

Arginine succinyltransferase pathway, arginine => glutamate (module M00879, complete in this genome):
1) L-Arginine <=> N2-Succinyl-L-arginine. Succinyl-CoA + L-Arginine <=> CoA + N2-Succinyl-L-arginine (R00832, EC 2.3.1.109). Catalysed by arginine N-succinyltransferase: CSK29544_03442.
2) N2-Succinyl-L-arginine <=> N2-Succinyl-L-ornithine. N2-Succinyl-L-arginine + 2 H2O <=> N2-Succinyl-L-ornithine + CO2 + 2 Ammonia (R04189, EC 3.5.3.23). Catalysed by succinylarginine dihydrolase: CSK29544_03440.
3) N2-Succinyl-L-ornithine <=> N-Succinyl-L-glutamate 5-semialdehyde. N2-Succinyl-L-ornithine + 2-Oxoglutarate <=> N-Succinyl-L-glutamate 5-semialdehyde + L-Glutamate (R04217, EC 2.6.1.81). Catalysed by succinylornithine aminotransferase: CSK29544_03443.
4) N-Succinyl-L-glutamate 5-semialdehyde <=> N-Succinyl-L-glutamate. N-Succinyl-L-glutamate 5-semialdehyde + NAD+ + H2O <=> N-Succinyl-L-glutamate + NADH + H+ (R05049, EC 1.2.1.71). Catalysed by succinylglutamic semialdehyde dehydrogenase: CSK29544_03441.
5) N-Succinyl-L-glutamate <=> L-Glutamate. N-Succinyl-L-glutamate + H2O <=> L-Glutamate + Succinate (R00411, EC 3.5.1.96). Catalysed by succinylglutamate desuccinylase: CSK29544_03439.

Molybdenum cofactor biosynthesis, GTP => molybdenum cofactor (module M00880, complete in this genome):
1) GTP <=> (8S)-3',8-Cyclo-7,8-dihydroguanosine 5'-triphosphate. GTP + S-Adenosyl-L-methionine + Reduced acceptor <=> (8S)-3',8-Cyclo-7,8-dihydroguanosine 5'-triphosphate + 5'-Deoxyadenosine + L-Methionine + Acceptor (R09394, EC 4.1.99.22). Catalysed by GTP 3',8-cyclase: CSK29544_03866.
2) (8S)-3',8-Cyclo-7,8-dihydroguanosine 5'-triphosphate <=> Precursor Z. (8S)-3',8-Cyclo-7,8-dihydroguanosine 5'-triphosphate + H2O <=> Precursor Z + Diphosphate (R11372, EC 4.6.1.17). Catalysed by cyclic pyranopterin monophosphate synthase: CSK29544_03864.
3) Precursor Z <=> Molybdopterin. Precursor Z + 2 Thiocarboxy-[sulfur-carrier protein] <=> Molybdopterin + 2 Sulfur-carrier protein (R09395, EC 2.8.1.12). Catalysed by molybdopterin synthase catalytic subunit: CSK29544_03862.
4) Molybdopterin <=> Adenylated molybdopterin. ATP + Molybdopterin <=> Diphosphate + Adenylated molybdopterin (R09726, EC 2.7.7.75). Catalysed by molybdopterin adenylyltransferase: CSK29544_03865; molybdopterin adenylyltransferase: CSK29544_00260.
5) Adenylated molybdopterin <=> Molybdoenzyme molybdenum cofactor. Adenylated molybdopterin + Molybdate <=> Molybdoenzyme molybdenum cofactor + AMP + H2O (R09735, EC 2.10.1.1). Catalysed by molybdopterin molybdotransferase: CSK29544_03814.

Pyrimidine degradation, uracil => 3-hydroxypropanoate (module M00939, complete in this genome):
1) Uracil <=> (Z)-3-Ureidoacrylate peracid. Uracil + Reduced FMN + Oxygen <=> (Z)-3-Ureidoacrylate peracid + FMN (R09936, EC 1.14.99.46). Catalysed by pyrimidine oxygenase: CSK29544_03670; flavin reductase: CSK29544_03675.
2) (Z)-3-Ureidoacrylate peracid <=> (Z)-3-Peroxyaminoacrylate. (Z)-3-Ureidoacrylate peracid + H2O <=> (Z)-3-Peroxyaminoacrylate + Carbamate (R09947, EC 3.5.1.110). Catalysed by ureidoacrylate peracid hydrolase: CSK29544_03671.
3) (Z)-3-Peroxyaminoacrylate <=> Aminoacrylate (R09982). Catalysed by aminoacrylate peracid reductase: CSK29544_03672.
4) Aminoacrylate <=> 3-Oxopropanoate. Aminoacrylate + H2O <=> 3-Oxopropanoate + Ammonia (R09983, EC 3.5.1.-). Catalysed by aminoacrylate hydrolase: CSK29544_03673.
5) 3-Oxopropanoate <=> 3-Hydroxypropanoate. 3-Hydroxypropanoate + NADP+ <=> 3-Oxopropanoate + NADPH + H+ (R09289, EC 1.1.1.-). Catalysed by 3-hydroxypropanoate dehydrogenase: CSK29544_03674; 3-hydroxy acid dehydrogenase / malonic semialdehyde reductase: CSK29544_03072.

Adenine ribonucleotide biosynthesis, IMP => ADP,ATP (module M00049, complete in this genome):
1) IMP <=> N6-(1,2-Dicarboxyethyl)-AMP. GTP + IMP + L-Aspartate <=> GDP + Orthophosphate + N6-(1,2-Dicarboxyethyl)-AMP (R01135, EC 6.3.4.4). Catalysed by adenylosuccinate synthase: CSK29544_01458.
2) N6-(1,2-Dicarboxyethyl)-AMP <=> AMP. N6-(1,2-Dicarboxyethyl)-AMP <=> Fumarate + AMP (R01083, EC 4.3.2.2). Catalysed by adenylosuccinate lyase: CSK29544_03561.
3) AMP <=> ADP. ATP + AMP <=> 2 ADP (R00127, EC 2.7.4.3). Catalysed by adenylate kinase: CSK29544_04077.
4) ADP <=> ATP. ATP + NDP <=> ADP + Nucleoside triphosphate (R00331, EC 2.7.4.6). Catalysed by nucleoside-diphosphate kinase: CSK29544_01949.

Polyamine biosynthesis, arginine => agmatine => putrescine => spermidine (module M00133, complete in this genome):
1) L-Arginine <=> Agmatine. L-Arginine <=> Agmatine + CO2 (R00566, EC 4.1.1.19). Catalysed by arginine decarboxylase: CSK29544_01666.
2) Agmatine <=> Putrescine. Agmatine + H2O <=> Putrescine + Urea (R01157, EC 3.5.3.11). Catalysed by agmatinase: CSK29544_01667.
3) New starting compound: S-Adenosyl-L-methionine <=> S-Adenosylmethioninamine. Reaction R00178 (CSK29544_00136), as in step 2 of module M00034.
4) S-Adenosylmethioninamine + Putrescine <=> Spermidine. Reaction R01920 (CSK29544_00135), as in step 3 of module M00034.

CMP-KDO biosynthesis, ribulose-5P => CMP-KDO (module M00063, complete in this genome):
1) D-Ribulose 5-phosphate <=> D-Arabinose 5-phosphate. D-Arabinose 5-phosphate <=> D-Ribulose 5-phosphate (R01530, EC 5.3.1.13). Catalysed by arabinose-5-phosphate isomerase: CSK29544_00566.
2) D-Arabinose 5-phosphate <=> 3-Deoxy-D-manno-octulosonate 8-phosphate. 3-Deoxy-D-manno-octulosonate 8-phosphate + Orthophosphate <=> Phosphoenolpyruvate + D-Arabinose 5-phosphate + H2O (R03254, EC 2.5.1.55). Catalysed by 2-dehydro-3-deoxyphosphooctonate aldolase (KDO 8-P synthase): CSK29544_02804.
3) 3-Deoxy-D-manno-octulosonate 8-phosphate <=> 3-Deoxy-D-manno-octulosonate. 3-Deoxy-D-manno-octulosonate 8-phosphate + H2O <=> 3-Deoxy-D-manno-octulosonate + Orthophosphate (R03350, EC 3.1.3.45). Catalysed by 3-deoxy-D-manno-octulosonate 8-phosphate phosphatase (KDO 8-P phosphatase): CSK29544_00567.
4) 3-Deoxy-D-manno-octulosonate <=> CMP-3-deoxy-D-manno-octulosonate. CTP + 3-Deoxy-D-manno-octulosonate <=> Diphosphate + CMP-3-deoxy-D-manno-octulosonate (R03351, EC 2.7.7.38). Catalysed by 3-deoxy-manno-octulosonate cytidylyltransferase (CMP-KDO synthetase): CSK29544_03734.

Assimilatory sulfate reduction, sulfate => H2S (module M00176, complete in this genome):
1) Sulfate <=> Adenylyl sulfate. ATP + Sulfate <=> Diphosphate + Adenylyl sulfate (R00529, EC 2.7.7.4). Catalysed by sulfate adenylyltransferase subunit 1: CSK29544_01786; sulfate adenylyltransferase subunit 2: CSK29544_01785.
2) Adenylyl sulfate <=> 3'-Phosphoadenylyl sulfate. ATP + Adenylyl sulfate <=> ADP + 3'-Phosphoadenylyl sulfate (R00509, EC 2.7.1.25). Catalysed by adenylylsulfate kinase: CSK29544_01787.
3) 3'-Phosphoadenylyl sulfate <=> Sulfite. Thioredoxin + 3'-Phosphoadenylyl sulfate <=> Thioredoxin disulfide + Sulfite + Adenosine 3',5'-bisphosphate (R02021, EC 1.8.4.8). Catalysed by phosphoadenosine phosphosulfate reductase: CSK29544_01782.
4) Sulfite <=> Hydrogen sulfide. Hydrogen sulfide + 3 NADP+ + 3 H2O <=> Sulfite + 3 NADPH + 3 H+ (R00858, EC 1.8.1.2). Catalysed by sulfite reductase (NADPH) flavoprotein alpha-component: CSK29544_01780; sulfite reductase (NADPH) hemoprotein beta-component: CSK29544_01781.

Glycine cleavage system (module M00621, complete in this genome):
1) Glycine + Lipoylprotein <=> [Protein]-S8-aminomethyldihydrolipoyllysine + CO2 (R03425, EC 1.4.4.2). Catalysed by glycine cleavage system P protein (glycine dehydrogenase): CSK29544_01689.
2) [Protein]-S8-aminomethyldihydrolipoyllysine + Tetrahydrofolate <=> Dihydrolipoylprotein + 5,10-Methylenetetrahydrofolate + Ammonia (R04125, EC 2.1.2.10). Catalysed by glycine cleavage system T protein (aminomethyltransferase): CSK29544_01687.
3) Dihydrolipoylprotein <=> Lipoylprotein. Dihydrolipoylprotein + NAD+ <=> Lipoylprotein + NADH + H+ (R03815, EC 1.8.1.4). Catalysed by dihydrolipoyl dehydrogenase: CSK29544_00143.
4) From the substrate of step 2: Glycine + Tetrahydrofolate <=> Ammonia + 5,10-Methylenetetrahydrofolate. Glycine + Tetrahydrofolate + NAD+ <=> 5,10-Methylenetetrahydrofolate + Ammonia + CO2 + NADH + H+ (R01221, EC 1.4.1.27). Catalysed by glycine cleavage system P protein (glycine dehydrogenase): CSK29544_01689; dihydrolipoyl dehydrogenase: CSK29544_00143; glycine cleavage system T protein (aminomethyltransferase): CSK29544_01687; glycine cleavage system H protein: CSK29544_01688.

Galactose degradation, Leloir pathway, galactose => alpha-D-glucose-1P (module M00632, complete in this genome):
1) D-Galactose <=> alpha-D-Galactose (R10619, EC 5.1.3.3). Catalysed by aldose 1-epimerase: CSK29544_00984, CSK29544_03891.
2) alpha-D-Galactose <=> alpha-D-Galactose 1-phosphate. ATP + alpha-D-Galactose <=> ADP + alpha-D-Galactose 1-phosphate (R01092, EC 2.7.1.6). Catalysed by galactokinase: CSK29544_03890.
3) alpha-D-Galactose 1-phosphate + UDP-glucose <=> UDP-alpha-D-galactose + D-Glucose 1-phosphate. UDP-glucose + alpha-D-Galactose 1-phosphate <=> D-Glucose 1-phosphate + UDP-alpha-D-galactose (R00955, EC 2.7.7.12). Catalysed by UDPglucose--hexose-1-phosphate uridylyltransferase: CSK29544_03889.
4) UDP-alpha-D-galactose <=> UDP-glucose. UDP-glucose <=> UDP-alpha-D-galactose (R00291, EC 5.1.3.2). Catalysed by UDP-glucose 4-epimerase: CSK29544_03888.

Leucine biosynthesis, 2-oxoisovalerate => 2-oxoisocaproate (module M00432, complete in this genome):
1) 3-Methyl-2-oxobutanoic acid + Acetyl-CoA <=> alpha-Isopropylmalate. alpha-Isopropylmalate + CoA <=> Acetyl-CoA + 3-Methyl-2-oxobutanoic acid + H2O (R01213, EC 2.3.3.13). Catalysed by 2-isopropylmalate synthase: CSK29544_00197.
2) alpha-Isopropylmalate => (2R,3S)-3-Isopropylmalate. alpha-Isopropylmalate <=> 2-Isopropylmaleate + H2O (R03968, EC 4.2.1.33). Catalysed by 3-isopropylmalate/(R)-2-methylmalate dehydratase large subunit: CSK29544_00199; 3-isopropylmalate/(R)-2-methylmalate dehydratase small subunit: CSK29544_00200. Then: (2R,3S)-3-Isopropylmalate <=> 2-Isopropylmaleate + H2O (R04001, EC 4.2.1.33). Catalysed by 3-isopropylmalate/(R)-2-methylmalate dehydratase large subunit: CSK29544_00199; 3-isopropylmalate/(R)-2-methylmalate dehydratase small subunit: CSK29544_00200.
3) (2R,3S)-3-Isopropylmalate <=> 4-Methyl-2-oxopentanoate. (2R,3S)-3-Isopropylmalate + NAD+ <=> (2S)-2-Isopropyl-3-oxosuccinate + NADH + H+ (R04426, EC 1.1.1.85). Catalysed by 3-isopropylmalate dehydrogenase: CSK29544_00198. Then: 4-Methyl-2-oxopentanoate + CO2 <=> (2S)-2-Isopropyl-3-oxosuccinate (R01652). Non-enzymatic.

Fatty acid biosynthesis, initiation (module M00082, complete in this genome):
1) Acetyl-CoA <=> Malonyl-CoA. ATP + Acetyl-CoA + HCO3- <=> ADP + Orthophosphate + Malonyl-CoA (R00742, EC 6.4.1.2). Catalysed by acetyl-CoA carboxylase, biotin carboxylase subunit: CSK29544_00622; acetyl-CoA carboxylase carboxyl transferase subunit alpha: CSK29544_00083; acetyl-CoA carboxylase carboxyl transferase subunit beta: CSK29544_02209; acetyl-CoA carboxylase biotin carboxyl carrier protein: CSK29544_00621.
2) Malonyl-CoA <=> Malonyl-[acyl-carrier protein]. Malonyl-CoA + Acyl-carrier protein <=> CoA + Malonyl-[acyl-carrier protein] (R01626, EC 2.3.1.39). Catalysed by [acyl-carrier-protein] S-malonyltransferase: CSK29544_03601.
3) From the substrate of step 1: Acetyl-CoA <=> Acetyl-[acyl-carrier protein]. Reaction R01624. No gene is listed for this step.
4) Acetyl-[acyl-carrier protein] + Malonyl-[acyl-carrier protein] <=> Acetoacetyl-[acp]. Reaction R04355 (CSK29544_02201, CSK29544_03598), as in step 1 of module M00083.
  Alternative to steps 3-4: Acetyl-CoA + Malonyl-[acyl-carrier protein] <=> Acetoacetyl-[acp]. Acetyl-CoA + Malonyl-[acyl-carrier protein] <=> Acetoacetyl-[acp] + CoA + CO2 (R10707, EC 2.3.1.180). Catalysed by 3-oxoacyl-[acyl-carrier-protein] synthase III: CSK29544_02746, CSK29544_03602.

Pyruvate oxidation, pyruvate => acetyl-CoA (module M00307, complete in this genome):
1) Pyruvate + Thiamin diphosphate => 2-(alpha-Hydroxyethyl)thiamine diphosphate. Pyruvate + Thiamin diphosphate <=> 2-(alpha-Hydroxyethyl)thiamine diphosphate + CO2 (R00014, EC 1.2.4.1, 2.2.1.6). Catalysed by pyruvate dehydrogenase E1 component: CSK29544_00145; acetolactate synthase I/II/III large subunit: CSK29544_00192, CSK29544_00745, CSK29544_02068; acetolactate synthase I/III small subunit: CSK29544_00191; acetolactate synthase II small subunit: CSK29544_00744.
2) 2-(alpha-Hydroxyethyl)thiamine diphosphate + Enzyme N6-(lipoyl)lysine <=> [Dihydrolipoyllysine-residue acetyltransferase] S-acetyldihydrolipoyllysine + Thiamin diphosphate (R03270, EC 1.2.4.1). Catalysed by pyruvate dehydrogenase E1 component: CSK29544_00145.
3) [Dihydrolipoyllysine-residue acetyltransferase] S-acetyldihydrolipoyllysine => Acetyl-CoA + Enzyme N6-(dihydrolipoyl)lysine. Acetyl-CoA + Enzyme N6-(dihydrolipoyl)lysine <=> CoA + [Dihydrolipoyllysine-residue acetyltransferase] S-acetyldihydrolipoyllysine (R02569, EC 2.3.1.12). Catalysed by pyruvate dehydrogenase E2 component (dihydrolipoyllysine-residue acetyltransferase): CSK29544_00144.
  Alternative to steps 1-3: Pyruvate <=> Acetyl-CoA. Pyruvate + CoA + NAD+ <=> Acetyl-CoA + CO2 + NADH + H+ (R00209, EC 1.2.1.104). Catalysed by pyruvate dehydrogenase E1 component: CSK29544_00145; dihydrolipoyl dehydrogenase: CSK29544_00143; pyruvate dehydrogenase E2 component (dihydrolipoyllysine-residue acetyltransferase): CSK29544_00144. Alternatively: 2 Reduced ferredoxin + Acetyl-CoA + CO2 + 2 H+ <=> 2 Oxidized ferredoxin + Pyruvate + CoA (R01196, EC 1.2.7.1). Catalysed by pyruvate-ferredoxin/flavodoxin oxidoreductase: CSK29544_02942. Alternatively: Pyruvate + CoA + Oxidized flavodoxin <=> Acetyl-CoA + CO2 + Reduced flavodoxin (R10866, EC 1.2.8.1). Catalysed by pyruvate-ferredoxin/flavodoxin oxidoreductase: CSK29544_02942.
4) Enzyme N6-(dihydrolipoyl)lysine <=> Enzyme N6-(lipoyl)lysine. Reaction R07618 (CSK29544_00143), as in step 6 of module M00009.

Lipoic acid biosynthesis, plants and bacteria, octanoyl-ACP => dihydrolipoyl-E2/H (module M00881, complete in this genome):
1) Octanoyl-[acp] <=> [Lipoyl-carrier protein E2]-N6-octanoyl-L-lysine. Octanoyl-[acp] + Lipoyl-carrier protein E2 <=> [Lipoyl-carrier protein E2]-N6-octanoyl-L-lysine + Acyl-carrier protein (R12427, EC 2.3.1.181). Catalysed by lipoyl(octanoyl) transferase: CSK29544_03984.
2) [Lipoyl-carrier protein E2]-N6-octanoyl-L-lysine <=> Enzyme N6-(dihydrolipoyl)lysine. [Lipoyl-carrier protein E2]-N6-octanoyl-L-lysine + [Fe-S] cluster scaffold protein carrying a [4Fe-4S]2+ cluster + 2 S-Adenosyl-L-methionine + 2 Reduced [2Fe-2S] ferredoxin + 8 H+ <=> Enzyme N6-(dihydrolipoyl)lysine + [Fe-S] cluster scaffold protein + 2 Hydrogen sulfide + 4 Fe2+ + 2 L-Methionine + 2 5'-Deoxyadenosine + 2 Oxidized [2Fe-2S] ferredoxin (R12423, EC 2.8.1.8). Catalysed by lipoyl synthase: CSK29544_03986.
